AGORA2 Acinetobacter baumannii AB405E4: Butanoate metabolism
Organism: Acinetobacter baumannii AB405E4
12 reactions and 21 genes.

reaction | equation | compartment | EC | gene rule | PMID
Acetyl-CoA:acetoacetyl-CoA transferase, reversible | Acetoacetyl-CoA + Acetate <-> Acetoacetate + Acetyl-CoA | cytosol | 2.8.3.8 | unknown gene and B822_RS0112365 | -
acetoin dehydrogenase complex | (R)-Acetoin + CoA + NAD+ <-> Acetaldehyde + Acetyl-CoA + H+ + NADH | cytosol | 2.3.1.190 | B822_RS0103340 and B822_RS0103345 and B822_RS0103350 and B822_RS0103355 | -
Acetyl-CoA:butyrate-CoA transferase, reversible | Acetate + Butanoyl-CoA <-> Acetyl-CoA + Butyrate | cytosol | 2.8.3.8 | B822_RS0112365 and unknown gene | -
acyl-CoA dehydrogenase (hexanoyl-CoA) | H+ + trans-Hex-2-enoyl-CoA + NADH <-> Hexanoyl-CoA (n-C6:0CoA) + NAD+ | cytosol | 1.3.8.1 | B822_RS0104650 or B822_RS0108735 or B822_RS0114660 or B822_RS0107510 or B822_RS0102670 | -
R R butanediol dehydrogenase | R R 2 3 Butanediol + NAD+ <-> (R)-Acetoin + H+ + NADH | cytosol | 1.1.1.4 | B822_RS0103365 | -
Hydroxymethylglutaryl-CoA lyase | Hydroxymethylglutaryl-CoA -> Acetoacetate + Acetyl-CoA | cytosol | 4.1.3.4 | B822_RS0105895 | -
malate decarboxylating oxidoreductase (decarboxylating) | D-Malate + NAD+ -> CO2 + NADH + Pyruvate | cytosol | 1.1.1.83 | B822_RS0104045 and B822_RS0104045 | -
acetoacetyl-CoA reductase reversible | Acetoacetyl-CoA + H+ + NADPH -> (S)-3-hydroxybutanoyl-CoA(4-) + NADP+ | cytosol | - | B822_RS0105965 | -
(S)-3-Hydroxybutanoyl-coa[c] 3-epimerase | (S)-3-hydroxybutanoyl-CoA(4-) <-> (R)-3-hydroxybutanoyl-CoA(4-) | cytosol | 5.1.2.3 | B822_RS0111360 or B822_RS0117315 | -
(S,S)-Butane-2,3-diol:NAD+ oxidoreductase | (S,S)-2,3-Butanediol + NAD+ <-> (S)-Acetoin + H+ + NADH | cytosol | 1.1.1.76 | B822_RS0103365 or B822_RS0103360 | -
acyl-CoA dehydrogenase (butanoyl-CoA) | crotonoyl-CoA(4-) + H+ + NADH <-> Butanoyl-CoA + NAD+ | cytosol | 1.3.8.1 | (B822_RS0104650 or B822_RS0108735 or B822_RS0114660 or B822_RS0107510 or B822_RS0102670) or (B822_RS0106010 or B822_RS0105950 or B822_RS0101575) | -
acyl-CoA dehydrogenase (butanoyl-CoA) | Butanoyl-CoA + FAD -> crotonoyl-CoA(4-) + FADH2 | cytosol | - | B822_RS0105875 | -